CA (cumbof/muODE): L-cysteine degradation II
Organism: an organism or community that the file does not name
7 reactions and 3 genes.

reaction | equation | compartment | EC | gene rule | PMID
L-cystathionine cysteine-lyase (deaminating; 2-oxobutanoate-forming) | H2O + Cystathionine → NH3 + 2-Oxobutyrate + L-Cysteine | cytosol | 4.4.1.1, 4.4.1.28 | AAVN02000001_1_203 or AAVN02000001_1_414 | -
L-Cysteine hydrogen-sulfide-lyase (deaminating; pyruvate-forming) | H2O + L-Cysteine → H+ + NH3 + Pyruvate + H2S | cytosol | 4.4.1.1, 4.4.1.28 | AAVN02000001_1_203 or AAVN02000001_1_414 or AAVN02000002_1_123 | -
L-Cystine L-Cysteine-lyase (deaminating) | H2O + L-Cystine ⇌ NH3 + Pyruvate + Thiocysteine | cytosol | 4.4.1.1, 4.4.1.28 | AAVN02000001_1_203 or AAVN02000001_1_414 or AAVN02000002_1_123 | -
Selenomethionine methanethiol-lyase (deaminating) | H2O + Selenomethionine ⇌ NH3 + 2-Oxobutyrate + Methaneselenol | cytosol | 4.4.1.1, 4.4.1.28 | AAVN02000001_1_203 or AAVN02000001_1_414 | -
Selenocystathionine Lysteine-lyase (deaminating) | H2O + Selenocystathionine ⇌ NH3 + 2-Oxobutyrate + Selenocysteine | cytosol | 4.4.1.1, 4.4.1.28 | AAVN02000001_1_203 or AAVN02000001_1_414 | -
2-Aminobut-2-enoate aminohydrolase (spontaneous) | H2O + 2-Aminobut-2-enoate → NH3 + 2-Oxobutyrate | cytosol | 4.4.1.1, 4.4.1.28 | AAVN02000001_1_203 or AAVN02000001_1_414 | -
2-iminopropanoate deaminase | H2O + 2-iminiopropanoate → NH3 + Pyruvate | cytosol | 3.5.99.10 | - | -

Genes: AAVN02000001_1_203, AAVN02000001_1_414, AAVN02000002_1_123